SRR9275225.asm1 (Gibbons-Lab/2021_microbiome_course_data): Lysine biosynthesis
Organism: an organism or community that the file does not name
4 reactions and 3 genes.
The model file names no subsystems; reactions are grouped by the subsystem or pathway that their identifiers have in BiGG, VMH, KEGG or MetaCyc, so a group may be only a fragment of its pathway.

1. Dihydrodipicolinate reductase (NADH) reversible, EC 1.3.1.26
   2,3-Dihydrodipicolinate + H+ + Nicotinamide adenine dinucleotide - reduced -> Nicotinamide adenine dinucleotide + 2,3,4,5-Tetrahydrodipicolinate  (cytosol)
   Genes: k141_35_16

2. L-2,3,4,5-tetrahydrodipicolinate N2-acetyltransferase, EC 2.3.1.-, 2.3.1.89
   Acetyl-CoA + H2O + 2,3,4,5-Tetrahydrodipicolinate <-> Coenzyme A + N-Acetyl-L-2-amino-6-oxopimelate  (cytosol)

3. E N-acetyl-L,L-diaminopimelate aminotransferase, EC 2.6.1.-
   L-Glutamate + N-Acetyl-L-2-amino-6-oxopimelate <-> 2-Oxoglutarate + N6-Acetyl-LL-2,6-diaminoheptanedioate  (cytosol)
   Genes: k141_61_96

4. N-acetyl-L,L-diaminopimelate deacetylase, EC 3.5.1.47
   H2O + N6-Acetyl-LL-2,6-diaminoheptanedioate <-> LL-2,6-Diaminoheptanedioate + Acetate  (cytosol)
   Genes: k141_3_15

Genes: k141_61_96, k141_3_15, k141_35_16